Skeletal Muscle ['T3(81360)'] (ACabbia/tissueModels-distance): Glycerophospholipid metabolism
Organism: an organism or community that the file does not name
24 reactions and 50 genes.
The model file names no subsystems; reactions are grouped by the subsystem or pathway that their identifiers have in BiGG, VMH, KEGG or MetaCyc, so a group may be only a fragment of its pathway.

reaction | equation | compartment | EC | gene rule | PMID
DAGK_hs: Diacylglycerol phosphate kinase (homo sapiens) | ATP(4-) + diglyceride <-> ADP(3-) + H+ + phosphatidate(2-) | cytoplasm | - | HGNC:2849 or HGNC:2850 or HGNC:2851 or HGNC:2852 or HGNC:2853 or HGNC:2854 or HGNC:2855 or HGNC:2856 or HGNC:2857 | -
CDS: phosphatidate cytidylyltransferase | CTP(4-) + H+ + phosphatidate(2-) -> CDP-diacylglycerol(2-) + diphosphate(3-) | cytoplasm | - | HGNC:1800 or HGNC:1801 | -
CDIPTr: phosphatidylinositol synthase (Homo sapiens) | CDP-diacylglycerol(2-) + myo-inositol <-> CMP(2-) + H+ + 1-phosphatidyl-1D-myo-inositol(1-) | cytoplasm | - | HGNC:1769 | -
PIK4: phosphatidylinositol 4-kinase | ATP(4-) + 1-phosphatidyl-1D-myo-inositol(1-) -> ADP(3-) + H+ + 1-phosphatidyl-1D-myo-inositol 4-phosphate(3-) | cytoplasm | - | HGNC:30031 or HGNC:8983 or HGNC:8984 | -
PI4P5K: phosphatidylinositol 4-phosphate 5-kinase | ATP(4-) + 4 H+ + 1-phosphatidyl-1D-myo-inositol 4-phosphate(3-) -> ADP(3-) + 1-phosphatidyl-1D-myo-inositol 4,5-bisphosphate | cytoplasm | - | HGNC:23785 or HGNC:23785 or HGNC:8994 or HGNC:8996 or HGNC:8995 or HGNC:23785 | -
PGPPT: phosphatidyl-CMP: glycerophosphate phosphatidyltransferase | CDP-diacylglycerol(2-) + sn-glycerol 3-phosphate(2-) + 2 H+ -> CMP(2-) + phosphatidylglycerol phosphate | cytoplasm | - | HGNC:30029 | -
PGPP_hs: Phosphatidylglycerol phosphate phosphatase (homo sapiens) | H2O + phosphatidylglycerol phosphate -> 3 H+ + phosphatidylglycerol(1-) + phosphate | cytoplasm | - | HGNC:26965 | -
RE3301C: RE3301 | H2O + phosphatidyl-L-serine(1-) <-> H+ + phosphatidate(2-) + L-serine | cytoplasm | - | HGNC:9068 | -
PSSA1_hs: Phosphatidylserine synthase homo sapiens | phosphatidylcholine + L-serine <-> choline + phosphatidyl-L-serine(1-) | cytoplasm | - | HGNC:9587 | -
CHOLK: Choline kinase | ATP(4-) + choline -> ADP(3-) + choline phosphate(1-) + H+ | cytoplasm | 2.7.1.32 | HGNC:1937 or HGNC:1938 | -
CHLPCTD: choline phosphate cytididyltransferase | choline phosphate(1-) + CTP(4-) + H+ -> CDP-choline + diphosphate(3-) | cytoplasm | 2.7.7.15 | HGNC:8754 or HGNC:8755 | -
CEPTC: choline phosphotransferase | CDP-choline + diglyceride -> CMP(2-) + H+ + phosphatidylcholine | cytoplasm | - | HGNC:17852 or HGNC:24289 | -
PCHOLP_hs: choline phosphatase | H2O + phosphatidylcholine -> choline + H+ + phosphatidate(2-) | cytoplasm | - | HGNC:9067 or HGNC:9068 | -
PLA2_2: phospholipase A2 | H2O + phosphatidylcholine -> fatty acid anion + H+ + 1-lysophosphatidylcholine | cytoplasm | - | HGNC:17934 or HGNC:18554 or HGNC:24791 or HGNC:30040 or HGNC:9031 or HGNC:9035 or HGNC:9036 or HGNC:9038 or HGNC:9039 | -
PSSA2_hs: Phosphatidylserine synthase homo sapiens | phosphatidylethanolamine + L-serine <-> ethanolaminium(1+) + phosphatidyl-L-serine(1-) | cytoplasm | - | HGNC:15463 | -
ETHP: ethanolamine phosphate phosphatase | O-phosphonatoethanaminium(1-) + H2O -> ethanolaminium(1+) + phosphate | cytoplasm | 3.1.3.75 | HGNC:16815 | -
G3PD1: glycerol-3-phosphate dehydrogenase (NAD) | sn-glycerol 3-phosphate(2-) + NAD(1-) <-> glycerone phosphate(2-) + H+ + NADH(2-) | cytoplasm | 1.1.1.8, 1.1.1.94 | HGNC:4455 | -
PLA2_2e: phospholipase A2 | H2O + phosphatidylcholine -> fatty acid anion + H+ + 1-lysophosphatidylcholine | extracellular space | - | HGNC:13414 or HGNC:18554 or HGNC:30040 or HGNC:9029 or HGNC:9030 or HGNC:9031 or HGNC:9033 or HGNC:9038 | -
PSDm_hs: Phosphatidylserine decarboxylase | H+ + phosphatidyl-L-serine(1-) -> CO2 + phosphatidylethanolamine | mitochondrion | - | HGNC:8999 | -
PETOHMm_hs: phosphatidylethanolamine N-methyltransferase | 3 S-adenosyl-L-methionine + phosphatidylethanolamine -> 3 S-adenosyl-L-homocysteine + 3 H+ + phosphatidylcholine | mitochondrion | - | HGNC:8830 | -
PCHOLPm_hs: choline phosphatase | H2O + phosphatidylcholine -> choline + H+ + phosphatidate(2-) | mitochondrion | - | HGNC:9067 | -
CDSm: phosphatidate cytidylyltransferase | CTP(4-) + H+ + phosphatidate(2-) -> CDP-diacylglycerol(2-) + diphosphate(3-) | mitochondrion | - | HGNC:1800 or HGNC:1801 | -
r0245: Glycerol:NADP+ oxidoreductase Glycerolipid metabolism EC:1.1.1.2 EC:1.1.1.72 | glycerol + NADP(3-) <-> D-glyceraldehyde + H+ + NADPH(4-) | cytoplasm | - | HGNC:380 or HGNC:381 | -
r0480: S-Adenosyl-L-methionine:ethanolamine-phosphate N-methyltransferase Glycerophospholipid metabolism EC:2.1.1.103 | S-adenosyl-L-methionine + O-phosphonatoethanaminium(1-) <-> N-methylethanolaminium phosphate(1-) + S-adenosyl-L-homocysteine + H+ | cytoplasm | 2.1.1.103 | - | -